Pathway: ABC transporters - Neisseria meningitidis FAM18 (serogroup C)
KEGG pathway nmc02010
Organism: Neisseria meningitidis FAM18 (serogroup C) (Prokaryotes > Bacteria > Betaproteobacteria > Neisseria)
Projected from a reference pathway through KEGG orthologs, so not all of it need apply to this organism.
Class: Environmental Information Processing > Membrane transport

The ATP-binding cassette (ABC) transporters form one of the largest known protein families, and are widespread in bacteria, archaea, and eukaryotes. They couple ATP hydrolysis to active transport of a wide variety of substrates such as ions, sugars, lipids, sterols, peptides, proteins, and drugs. The structure of a prokaryotic ABC transporter usually consists of three components; typically two integral membrane proteins each having six transmembrane segments, two peripheral proteins that bind and hydrolyze ATP, and a periplasmic (or lipoprotein) substrate-binding protein. Many of the genes for the three components form operons as in fact observed in many bacterial and archaeal genomes. On the other hand, in a typical eukaryotic ABC transporter, the membrane spanning protein and the ATP-binding protein are fused, forming a multi-domain protein with the membrane-spanning domain (MSD) and the nucleotide-binding domain (NBD).

Interactions and regulation (reference wiring, genes placed by orthology)
Sulfate/Thiosulfate is linked to the complex of cysA + cysW + cysU + NMC1009 [cysP] (relation type not given).
Capsular polysaccharide is linked to the complex of ctrC + ctrD + ctrB (relation type not given).
Thiamine is linked to the complex of NMC2023 [thiQ] + NMC2005 [thiP] (relation type not given).
Fe3+ is linked to the complex of fbpC + fbpB + fbpA (relation type not given).
L-Cystine is linked to the complex of NMC0742 [tcyC] + NMC0741 [tcyB] + NMC0739 [tcyA] (relation type not given).
Lipoprotein is linked to the complex of NMC1134 [lolD] + NMC1135 [lolC_E_F] (relation type not given).
Putrescine is linked to the complex of NMC0555 [potI] + NMC0553 [potG] + NMC0554 [potH] (relation type not given).
Lipopolysaccharide is linked to the complex of NMC1812 [lptB] + NMC1491 [lptG] + NMC1490 [lptF] (relation type not given).
D-Methionine is linked to the complex of NMC1919 [metN] + NMC1918 [metI] + NMC1917 [metQ] (relation type not given).
Phospholipid is linked to the complex of NMC1938 [mlaF] + NMC1937 [mlaE] + NMC1935 [mlaC] + NMC1936 [mlaD] + NMC1934 [mlaB] (relation type not given).

Genes
fbpC (NMC0576): putative iron-uptake permease ATP-binding protein [K02010; EC 7.2.2.7]
fbpB (NMC0577): iron(III) transport system permease protein [K02011]
fbpA (NMC0578): iron(III) transport system substrate-binding protein [K02012]
cysA (NMC0820): putative sulphate permease ATP-binding protein [K02045; EC 7.3.2.3]
cysU (NMC0822): sulfate/thiosulfate transport system permease protein [K02046]
cysW (NMC0821): sulfate/thiosulfate transport system permease protein [K02047]
NMC1009: sulfate/thiosulfate transport system substrate-binding protein [K02048]
NMC2023: ABC-transport system ATP-binding protein [K02062; EC 7.6.2.15]
NMC2005: thiamine transport system permease protein [K02063]
NMC1938: phospholipid/cholesterol/gamma-HCH transport system ATP-binding protein [K02065]
NMC1937: phospholipid/cholesterol/gamma-HCH transport system permease protein [K02066]
NMC1936: phospholipid/cholesterol/gamma-HCH transport system substrate-binding protein [K02067]
NMC1919: D-methionine transport system ATP-binding protein [K02071]
NMC1918: D-methionine transport system permease protein [K02072]
NMC1917: D-methionine transport system substrate-binding protein [K02073]
NMC0739: L-cystine transport system substrate-binding protein [K02424]
NMC1062: vitamin B12/bleomycin/antimicrobial peptide transport system ATP-binding/permease protein [K02471]
NMC0489: macrolide transport system ATP-binding/permease protein [K05685; EC 7.6.2.-]
NMC1812: putative ABC transporter ATP-binding protein [K06861; EC 7.5.2.5]
NMC1490: lipopolysaccharide export system permease protein [K07091]
NMC1934: phospholipid transport system transporter-binding protein [K07122]
NMC1935: phospholipid transport system substrate-binding protein [K07323]
ctrC (NMC0057): capsular polysaccharide transport system permease protein [K09688]
ctrD (NMC0058): capsule polysaccharide export ATP-binding protein CtrD [K09689; EC 7.6.2.12]
NMC1135: lipoprotein-releasing system permease protein [K09808]
NMC1134: lipoprotein-releasing system ATP-binding protein [K09810; EC 7.6.2.-]
ftsX (NMC2146): cell division transport system permease protein [K09811]
ftsE (NMC2145): cell division transport system ATP-binding protein [K09812]
NMC0741: L-cystine transport system permease protein [K10009]
NMC0742: putative amino acid permease ATP-binding protein [K10010; EC 7.4.2.1]
ctrB (NMC0056): capsular polysaccharide transport system permease protein [K10107]
NMC1342: ATP-binding cassette, subfamily B, bacterial HlyB/CyaB [K11004]
NMC0555: putrescine transport system permease protein [K11074]
NMC0554: putrescine transport system permease protein [K11075]
NMC0553: putative polyamine permease ATP-binding protein [K11076; EC 7.6.2.16]
NMC0304: putative ABC transporter ATP-binding protein [K11085; EC 7.5.2.6]
NMC1491: lipopolysaccharide export system permease protein [K11720]
NMC0258: ATP-binding cassette, subfamily B, multidrug efflux pump [K18893]
